B_wexlerae (DriesClose/Validation-PaRMMoSaHN), a genome-scale metabolic model of an organism or community that the file does not name: subsystems with one or two reactions (part 1 of 4)

glycolate and glyoxylate degradation I
- H+ + 2 Glyoxalate → CO2 + Tartronate semialdehyde in the cytosol. glyoxylate carboxy-lyase (dimerizing; tartronate-semialdehyde-forming) (EC 4.1.1.47), encoded by KMAKEL_08775 or KMAKEL_13665 or KMAKEL_18095.
- ATP + Glycerate → H+ + ADP + 2-Phospho-D-glycerate in the cytosol. ATP:(R)-glycerate 2-phosphotransferase (EC 2.7.1.31), encoded by KMAKEL_10725.

pyruvate fermentation to acetoin III
- H+ + Pyruvate + TPP → CO2 + 2-Hydroxyethyl-ThPP in the cytosol. pyruvate:thiamin diphosphate acetaldehydetransferase (decarboxylating) (EC 2.2.1.6, 4.1.3.18), encoded by KMAKEL_08775 or KMAKEL_13665 or KMAKEL_18095.

pyruvate fermentation to acetate VIII
- H+ + Pyruvate + TPP → CO2 + 2-Hydroxyethyl-ThPP in the cytosol. pyruvate:thiamin diphosphate acetaldehydetransferase (decarboxylating) (EC 2.2.1.6, 4.1.3.18), encoded by KMAKEL_08775 or KMAKEL_13665 or KMAKEL_18095.

acetaldehyde biosynthesis II
- H+ + Pyruvate + TPP → CO2 + 2-Hydroxyethyl-ThPP in the cytosol. pyruvate:thiamin diphosphate acetaldehydetransferase (decarboxylating) (EC 2.2.1.6, 4.1.3.18), encoded by KMAKEL_08775 or KMAKEL_13665 or KMAKEL_18095.

pyruvate decarboxylation to acetyl CoA
- H+ + Pyruvate + TPP → CO2 + 2-Hydroxyethyl-ThPP in the cytosol. pyruvate:thiamin diphosphate acetaldehydetransferase (decarboxylating) (EC 2.2.1.6, 4.1.3.18), encoded by KMAKEL_08775 or KMAKEL_13665 or KMAKEL_18095.

alkylnitronates degradation
- O2 + 2 2-Nitropropane → 2 H+ + 2 Nitrite + 2 Acetone in the cytosol. 2-Nitropropane:oxygen 2-oxidoreductase (EC 1.13.12.16, 1.13.11.32), encoded by KMAKEL_15255.

lychnose and isolychnose biosynthesis
- 2 Melitose ⇌ Sucrose + 1F-alpha-D-Galactosylraffinose in the cytosol. raffinose:raffinose 1F-alpha-D-galactosyltransferase (EC 2.4.1.166), encoded by KMAKEL_12470.
- 2 Melitose ⇌ Sucrose + 3F-alpha-D-Galactosylraffinose in the cytosol. raffinose:raffinose 3F-alpha-D-galactosyltransferase (EC 2.4.1.166), encoded by KMAKEL_12470.

stellariose and mediose biosynthesis
- 2 Melitose ⇌ Sucrose + 1F-alpha-D-Galactosylraffinose in the cytosol. raffinose:raffinose 1F-alpha-D-galactosyltransferase (EC 2.4.1.166), encoded by KMAKEL_12470.
- 2 Melitose ⇌ Sucrose + 3F-alpha-D-Galactosylraffinose in the cytosol. raffinose:raffinose 3F-alpha-D-galactosyltransferase (EC 2.4.1.166), encoded by KMAKEL_12470.

dipyrromethane cofactor biosynthesis
- H2O + 4 Porphobilinogen → 4 NH3 + Hydroxymethylbilane in the cytosol. porphobilinogen:(4-[2-carboxyethyl]-3-[carboxymethyl]pyrrol-2-yl)methyltransferase (hydrolysing) (EC 2.5.1.61, 4.3.1.8), encoded by KMAKEL_00625.

PWY2B4Q-9
- H2O + ATP → Phosphate + H+ + ADP in the cytosol. ATP phosphohydrolase (protein-secreting) (EC 7.1.2.2, 3.6.3.14), encoded by ((KMAKEL_06600 or KMAKEL_11590) and (KMAKEL_06610 or KMAKEL_09005 or KMAKEL_11580)) or KMAKEL_00360 or KMAKEL_00365 or KMAKEL_01785 or KMAKEL_03635 or KMAKEL_03825 or KMAKEL_05075 or KMAKEL_05205 or KMAKEL_10605 or KMAKEL_10610 or KMAKEL_11285 or KMAKEL_11385 or KMAKEL_12725 or KMAKEL_14050 or KMAKEL_14275 or KMAKEL_14280 or KMAKEL_17835 or KMAKEL_17840 or KMAKEL_17950 or KMAKEL_18135 or KMAKEL_18150 or KMAKEL_18790 or KMAKEL_18795 or KMAKEL_19670.
- H2O [cytosol] + ATP [cytosol] + kdo2-lipid a [cytosol] → Phosphate [cytosol] + H+ [cytosol] + ADP [cytosol] + kdo2-lipid a [extracellular space]. ATP phosphohydrolase (lipopolysaccharide-exporting) (EC 7.5.2.5, 3.6.3.39), encoded by KMAKEL_00365 or KMAKEL_03635 or KMAKEL_10605 or KMAKEL_14280 or KMAKEL_18795.

arsenate detoxification III (mycothiol)
- H2O + ATP → Phosphate + H+ + ADP in the cytosol. ATP phosphohydrolase (protein-secreting) (EC 7.1.2.2, 3.6.3.14), encoded by ((KMAKEL_06600 or KMAKEL_11590) and (KMAKEL_06610 or KMAKEL_09005 or KMAKEL_11580)) or KMAKEL_00360 or KMAKEL_00365 or KMAKEL_01785 or KMAKEL_03635 or KMAKEL_03825 or KMAKEL_05075 or KMAKEL_05205 or KMAKEL_10605 or KMAKEL_10610 or KMAKEL_11285 or KMAKEL_11385 or KMAKEL_12725 or KMAKEL_14050 or KMAKEL_14275 or KMAKEL_14280 or KMAKEL_17835 or KMAKEL_17840 or KMAKEL_17950 or KMAKEL_18135 or KMAKEL_18150 or KMAKEL_18790 or KMAKEL_18795 or KMAKEL_19670.
- H2O [cytosol] + ATP [cytosol] + fe3 [extracellular space] → Phosphate [cytosol] + H+ [cytosol] + ADP [cytosol] + fe3 [cytosol]. ATP phosphohydrolase (ferric-ion-transporting) (EC 3.6.3.30, 7.2.2.e), encoded by KMAKEL_03635 or KMAKEL_04600 or KMAKEL_04605 or KMAKEL_06105 or KMAKEL_10785 or KMAKEL_12395 or KMAKEL_13390 or KMAKEL_14280 or KMAKEL_16890 or KMAKEL_18150 or KMAKEL_20490 or KMAKEL_20540 or KMAKEL_20545.

oleandomycin activation/inactivation
- H2O + ATP → Phosphate + H+ + ADP in the cytosol. ATP phosphohydrolase (protein-secreting) (EC 7.1.2.2, 3.6.3.14), encoded by ((KMAKEL_06600 or KMAKEL_11590) and (KMAKEL_06610 or KMAKEL_09005 or KMAKEL_11580)) or KMAKEL_00360 or KMAKEL_00365 or KMAKEL_01785 or KMAKEL_03635 or KMAKEL_03825 or KMAKEL_05075 or KMAKEL_05205 or KMAKEL_10605 or KMAKEL_10610 or KMAKEL_11285 or KMAKEL_11385 or KMAKEL_12725 or KMAKEL_14050 or KMAKEL_14275 or KMAKEL_14280 or KMAKEL_17835 or KMAKEL_17840 or KMAKEL_17950 or KMAKEL_18135 or KMAKEL_18150 or KMAKEL_18790 or KMAKEL_18795 or KMAKEL_19670.
- H2O [cytosol] + ATP [cytosol] + Puromycin [cytosol] → Phosphate [cytosol] + H+ [cytosol] + ADP [cytosol] + Puromycin [extracellular space]. xenobiotic-transporting ATPase (EC 7.6.2.2, 3.6.3.44), encoded by KMAKEL_00360 or KMAKEL_03635 or KMAKEL_03825 or KMAKEL_10605 or KMAKEL_10610 or KMAKEL_14050 or KMAKEL_14275 or KMAKEL_14280 or KMAKEL_17835 or KMAKEL_17840 or KMAKEL_18790 or KMAKEL_18795 or KMAKEL_19670.

arsenate detoxification II
- H2O + ATP → Phosphate + H+ + ADP in the cytosol. ATP phosphohydrolase (protein-secreting) (EC 7.1.2.2, 3.6.3.14), encoded by ((KMAKEL_06600 or KMAKEL_11590) and (KMAKEL_06610 or KMAKEL_09005 or KMAKEL_11580)) or KMAKEL_00360 or KMAKEL_00365 or KMAKEL_01785 or KMAKEL_03635 or KMAKEL_03825 or KMAKEL_05075 or KMAKEL_05205 or KMAKEL_10605 or KMAKEL_10610 or KMAKEL_11285 or KMAKEL_11385 or KMAKEL_12725 or KMAKEL_14050 or KMAKEL_14275 or KMAKEL_14280 or KMAKEL_17835 or KMAKEL_17840 or KMAKEL_17950 or KMAKEL_18135 or KMAKEL_18150 or KMAKEL_18790 or KMAKEL_18795 or KMAKEL_19670.
- H2O [cytosol] + ATP [cytosol] + fe3 [extracellular space] → Phosphate [cytosol] + H+ [cytosol] + ADP [cytosol] + fe3 [cytosol]. ATP phosphohydrolase (ferric-ion-transporting) (EC 3.6.3.30, 7.2.2.e), encoded by KMAKEL_03635 or KMAKEL_04600 or KMAKEL_04605 or KMAKEL_06105 or KMAKEL_10785 or KMAKEL_12395 or KMAKEL_13390 or KMAKEL_14280 or KMAKEL_16890 or KMAKEL_18150 or KMAKEL_20490 or KMAKEL_20540 or KMAKEL_20545.

roxarsone degradation I
- H2O + ATP → Phosphate + H+ + ADP in the cytosol. ATP phosphohydrolase (protein-secreting) (EC 7.1.2.2, 3.6.3.14), encoded by ((KMAKEL_06600 or KMAKEL_11590) and (KMAKEL_06610 or KMAKEL_09005 or KMAKEL_11580)) or KMAKEL_00360 or KMAKEL_00365 or KMAKEL_01785 or KMAKEL_03635 or KMAKEL_03825 or KMAKEL_05075 or KMAKEL_05205 or KMAKEL_10605 or KMAKEL_10610 or KMAKEL_11285 or KMAKEL_11385 or KMAKEL_12725 or KMAKEL_14050 or KMAKEL_14275 or KMAKEL_14280 or KMAKEL_17835 or KMAKEL_17840 or KMAKEL_17950 or KMAKEL_18135 or KMAKEL_18150 or KMAKEL_18790 or KMAKEL_18795 or KMAKEL_19670.
- H2O [cytosol] + ATP [cytosol] + fe3 [extracellular space] → Phosphate [cytosol] + H+ [cytosol] + ADP [cytosol] + fe3 [cytosol]. ATP phosphohydrolase (ferric-ion-transporting) (EC 3.6.3.30, 7.2.2.e), encoded by KMAKEL_03635 or KMAKEL_04600 or KMAKEL_04605 or KMAKEL_06105 or KMAKEL_10785 or KMAKEL_12395 or KMAKEL_13390 or KMAKEL_14280 or KMAKEL_16890 or KMAKEL_18150 or KMAKEL_20490 or KMAKEL_20540 or KMAKEL_20545.

PWY-8421
- H2O + ATP → Phosphate + H+ + ADP in the cytosol. ATP phosphohydrolase (protein-secreting) (EC 7.1.2.2, 3.6.3.14), encoded by ((KMAKEL_06600 or KMAKEL_11590) and (KMAKEL_06610 or KMAKEL_09005 or KMAKEL_11580)) or KMAKEL_00360 or KMAKEL_00365 or KMAKEL_01785 or KMAKEL_03635 or KMAKEL_03825 or KMAKEL_05075 or KMAKEL_05205 or KMAKEL_10605 or KMAKEL_10610 or KMAKEL_11285 or KMAKEL_11385 or KMAKEL_12725 or KMAKEL_14050 or KMAKEL_14275 or KMAKEL_14280 or KMAKEL_17835 or KMAKEL_17840 or KMAKEL_17950 or KMAKEL_18135 or KMAKEL_18150 or KMAKEL_18790 or KMAKEL_18795 or KMAKEL_19670.
- H2O [cytosol] + ATP [cytosol] + kdo2-lipid a [cytosol] → Phosphate [cytosol] + H+ [cytosol] + ADP [cytosol] + kdo2-lipid a [extracellular space]. ATP phosphohydrolase (lipopolysaccharide-exporting) (EC 7.5.2.5, 3.6.3.39), encoded by KMAKEL_00365 or KMAKEL_03635 or KMAKEL_10605 or KMAKEL_14280 or KMAKEL_18795.

PWY-8422
- H2O + ATP → Phosphate + H+ + ADP in the cytosol. ATP phosphohydrolase (protein-secreting) (EC 7.1.2.2, 3.6.3.14), encoded by ((KMAKEL_06600 or KMAKEL_11590) and (KMAKEL_06610 or KMAKEL_09005 or KMAKEL_11580)) or KMAKEL_00360 or KMAKEL_00365 or KMAKEL_01785 or KMAKEL_03635 or KMAKEL_03825 or KMAKEL_05075 or KMAKEL_05205 or KMAKEL_10605 or KMAKEL_10610 or KMAKEL_11285 or KMAKEL_11385 or KMAKEL_12725 or KMAKEL_14050 or KMAKEL_14275 or KMAKEL_14280 or KMAKEL_17835 or KMAKEL_17840 or KMAKEL_17950 or KMAKEL_18135 or KMAKEL_18150 or KMAKEL_18790 or KMAKEL_18795 or KMAKEL_19670.
- H2O [cytosol] + ATP [cytosol] + kdo2-lipid a [cytosol] → Phosphate [cytosol] + H+ [cytosol] + ADP [cytosol] + kdo2-lipid a [extracellular space]. ATP phosphohydrolase (lipopolysaccharide-exporting) (EC 7.5.2.5, 3.6.3.39), encoded by KMAKEL_00365 or KMAKEL_03635 or KMAKEL_10605 or KMAKEL_14280 or KMAKEL_18795.

PWY-8423
- H2O + ATP → Phosphate + H+ + ADP in the cytosol. ATP phosphohydrolase (protein-secreting) (EC 7.1.2.2, 3.6.3.14), encoded by ((KMAKEL_06600 or KMAKEL_11590) and (KMAKEL_06610 or KMAKEL_09005 or KMAKEL_11580)) or KMAKEL_00360 or KMAKEL_00365 or KMAKEL_01785 or KMAKEL_03635 or KMAKEL_03825 or KMAKEL_05075 or KMAKEL_05205 or KMAKEL_10605 or KMAKEL_10610 or KMAKEL_11285 or KMAKEL_11385 or KMAKEL_12725 or KMAKEL_14050 or KMAKEL_14275 or KMAKEL_14280 or KMAKEL_17835 or KMAKEL_17840 or KMAKEL_17950 or KMAKEL_18135 or KMAKEL_18150 or KMAKEL_18790 or KMAKEL_18795 or KMAKEL_19670.
- H2O [cytosol] + ATP [cytosol] + kdo2-lipid a [cytosol] → Phosphate [cytosol] + H+ [cytosol] + ADP [cytosol] + kdo2-lipid a [extracellular space]. ATP phosphohydrolase (lipopolysaccharide-exporting) (EC 7.5.2.5, 3.6.3.39), encoded by KMAKEL_00365 or KMAKEL_03635 or KMAKEL_10605 or KMAKEL_14280 or KMAKEL_18795.

PI-ABC-TRANS
- H2O + ATP → Phosphate + H+ + ADP in the cytosol. ATP phosphohydrolase (protein-secreting) (EC 7.1.2.2, 3.6.3.14), encoded by ((KMAKEL_06600 or KMAKEL_11590) and (KMAKEL_06610 or KMAKEL_09005 or KMAKEL_11580)) or KMAKEL_00360 or KMAKEL_00365 or KMAKEL_01785 or KMAKEL_03635 or KMAKEL_03825 or KMAKEL_05075 or KMAKEL_05205 or KMAKEL_10605 or KMAKEL_10610 or KMAKEL_11285 or KMAKEL_11385 or KMAKEL_12725 or KMAKEL_14050 or KMAKEL_14275 or KMAKEL_14280 or KMAKEL_17835 or KMAKEL_17840 or KMAKEL_17950 or KMAKEL_18135 or KMAKEL_18150 or KMAKEL_18790 or KMAKEL_18795 or KMAKEL_19670.
- H2O [cytosol] + ATP [cytosol] + Phosphate [extracellular space] → 2 Phosphate [cytosol] + H+ [cytosol] + ADP [cytosol]. phosphate-transporting ATPase (EC 3.6.3.27, 3.A.1.7.-, 7.3.2.1), encoded by KMAKEL_01785 or KMAKEL_05075 or KMAKEL_11285 or KMAKEL_11385 or KMAKEL_12725 or KMAKEL_15705 or KMAKEL_18150.

NA-F0F1ATPSYN
- H2O + ATP → Phosphate + H+ + ADP in the cytosol. ATP phosphohydrolase (protein-secreting) (EC 7.1.2.2, 3.6.3.14), encoded by ((KMAKEL_06600 or KMAKEL_11590) and (KMAKEL_06610 or KMAKEL_09005 or KMAKEL_11580)) or KMAKEL_00360 or KMAKEL_00365 or KMAKEL_01785 or KMAKEL_03635 or KMAKEL_03825 or KMAKEL_05075 or KMAKEL_05205 or KMAKEL_10605 or KMAKEL_10610 or KMAKEL_11285 or KMAKEL_11385 or KMAKEL_12725 or KMAKEL_14050 or KMAKEL_14275 or KMAKEL_14280 or KMAKEL_17835 or KMAKEL_17840 or KMAKEL_17950 or KMAKEL_18135 or KMAKEL_18150 or KMAKEL_18790 or KMAKEL_18795 or KMAKEL_19670.
- Phosphate [cytosol] + H+ [cytosol] + ADP [cytosol] + 4 Na+ [extracellular space] → H2O [cytosol] + ATP [cytosol] + 4 Na+ [cytosol]. Na+ F1FO ATP synthase (EC 7.2.2.1, 3.6.3.15), encoded by (KMAKEL_06600 or KMAKEL_11590) and (KMAKEL_06610 or KMAKEL_11580).

L-glutamate biosynthesis IV
- NAD + 2 L-Glutamate ⇌ H+ + NADH + 2-Oxoglutarate + L-Glutamine in the cytosol. L-glutamate:NAD+ oxidoreductase (transaminating) (EC 1.4.1.14), encoded by (KMAKEL_01165 or KMAKEL_16200 or KMAKEL_18900) and KMAKEL_01170.

L-glutamine degradation II
- H+ + 2-Oxoglutarate + L-Glutamine + NADPH → 2 L-Glutamate + NADP in the cytosol. L-Glutamate:NADP+ oxidoreductase (transaminating) (EC 1.4.1.13, 2.6.1.53), encoded by (KMAKEL_01165 or KMAKEL_16200 or KMAKEL_18900) and KMAKEL_01170.

urea degradation II
- H2O + 2 H+ + Urea → CO2 + 2 NH3 in the cytosol. Urea amidohydrolase (EC 3.5.1.5), encoded by KMAKEL_11290 and KMAKEL_11300.

cyanate degradation
- H+ + H2CO3 ⇌ H2O + CO2 in the cytosol. carbonate hydro-lyase (carbon-dioxide-forming) (EC 4.2.1.1), no gene assigned.

CO2 fixation into oxaloacetate (anaplerotic)
- H+ + H2CO3 ⇌ H2O + CO2 in the cytosol. carbonate hydro-lyase (carbon-dioxide-forming) (EC 4.2.1.1), no gene assigned.
- H2O + CO2 + Phosphoenolpyruvate → Phosphate + H+ + Oxaloacetate in the cytosol. phosphate:oxaloacetate carboxy-lyase (adding phosphate;phosphoenolpyruvate-forming) (EC 4.1.1.31), no gene assigned.

NAD biosynthesis III (from nicotinamide)
- ATP + Nicotinamide ribonucleotide ⇌ PPi + NAD in the cytosol. ATP:nicotinamide-nucleotide adenylyltransferase (EC 2.7.7.18), encoded by KMAKEL_19415.
- ATP + Nicotinate ribonucleotide ⇌ PPi + Deamido-NAD in the cytosol. ATP:nicotinamide-nucleotide adenylyltransferase (EC 2.7.7.18), encoded by KMAKEL_19415.

NAD salvage pathway IV (from nicotinamide riboside)
- ATP + Nicotinamide ribonucleotide ⇌ PPi + NAD in the cytosol. ATP:nicotinamide-nucleotide adenylyltransferase (EC 2.7.7.18), encoded by KMAKEL_19415.
- ATP + Nicotinate ribonucleotide ⇌ PPi + Deamido-NAD in the cytosol. ATP:nicotinamide-nucleotide adenylyltransferase (EC 2.7.7.18), encoded by KMAKEL_19415.

guadinomine B biosynthesis
- H2O + CO2 + NH3 + 2 ATP → Phosphate + 3 H+ + 2 ADP + Carbamoylphosphate in the cytosol. Carbon-dioxide:ammonia ligase (ADP-forming,carbamate-phosphorylating) (EC 6.3.4.16, 2.7.2.5), encoded by KMAKEL_05115.

flavin biosynthesis IV (mammalian)
- Riboflavin + ATP → H+ + ADP + FMN in the cytosol. ATP:riboflavin 5'-phosphotransferase (EC 2.7.1.26), encoded by KMAKEL_01545.
- ATP + FMN ⇌ PPi + FAD in the cytosol. ATP:FMN adenylyltransferase (EC 2.7.7.2), encoded by KMAKEL_01545.

ethylene biosynthesis I (plants)
- H2O + ATP + L-Methionine → PPi + Phosphate + H+ + S-Adenosyl-L-methionine in the cytosol. ATP:L-methionine S-adenosyltransferase (EC 2.5.1.6, 2.4.2.13), encoded by KMAKEL_04180 or KMAKEL_07945 or KMAKEL_16490.
- H2O + ATP + Selenomethionine → PPi + Phosphate + H+ + Se-Adenosylselenomethionine in the cytosol. ATP:L-selenomethione S-adenosyltransferase (EC 2.5.1.6, 2.4.2.13), encoded by KMAKEL_04180 or KMAKEL_07945 or KMAKEL_16490.

L-methionine degradation I (to L-homocysteine)
- H2O + ATP + L-Methionine → PPi + Phosphate + H+ + S-Adenosyl-L-methionine in the cytosol. ATP:L-methionine S-adenosyltransferase (EC 2.5.1.6, 2.4.2.13), encoded by KMAKEL_04180 or KMAKEL_07945 or KMAKEL_16490.
- H2O + ATP + Selenomethionine → PPi + Phosphate + H+ + Se-Adenosylselenomethionine in the cytosol. ATP:L-selenomethione S-adenosyltransferase (EC 2.5.1.6, 2.4.2.13), encoded by KMAKEL_04180 or KMAKEL_07945 or KMAKEL_16490.

2'-deoxymugineic acid phytosiderophore biosynthesis
- H2O + ATP + L-Methionine → PPi + Phosphate + H+ + S-Adenosyl-L-methionine in the cytosol. ATP:L-methionine S-adenosyltransferase (EC 2.5.1.6, 2.4.2.13), encoded by KMAKEL_04180 or KMAKEL_07945 or KMAKEL_16490.
- H2O + ATP + Selenomethionine → PPi + Phosphate + H+ + Se-Adenosylselenomethionine in the cytosol. ATP:L-selenomethione S-adenosyltransferase (EC 2.5.1.6, 2.4.2.13), encoded by KMAKEL_04180 or KMAKEL_07945 or KMAKEL_16490.

S-adenosyl-L-methionine biosynthesis
- H2O + ATP + L-Methionine → PPi + Phosphate + H+ + S-Adenosyl-L-methionine in the cytosol. ATP:L-methionine S-adenosyltransferase (EC 2.5.1.6, 2.4.2.13), encoded by KMAKEL_04180 or KMAKEL_07945 or KMAKEL_16490.
- H2O + ATP + Selenomethionine → PPi + Phosphate + H+ + Se-Adenosylselenomethionine in the cytosol. ATP:L-selenomethione S-adenosyltransferase (EC 2.5.1.6, 2.4.2.13), encoded by KMAKEL_04180 or KMAKEL_07945 or KMAKEL_16490.

L-lactaldehyde degradation (aerobic)
- H2O + NAD + 2-Oxopropanal → 2 H+ + Pyruvate + NADH in the cytosol. Pyruvaldehyde:NAD+ oxidoreductase (EC 1.2.1.22), encoded by KMAKEL_18435.
- H2O + NAD + L-Lactaldehyde → 2 H+ + NADH + L-Lactate in the cytosol. (S)-lactaldehyde:NAD+ oxidoreductase (EC 1.2.1.21), encoded by KMAKEL_18435.

methylglyoxal degradation VII
- H2O + NAD + 2-Oxopropanal → 2 H+ + Pyruvate + NADH in the cytosol. Pyruvaldehyde:NAD+ oxidoreductase (EC 1.2.1.22), encoded by KMAKEL_18435.

L-carnitine degradation III
- NAD + L-Malate → CO2 + Pyruvate + NADH in the cytosol. (S)-malate:NAD+ oxidoreductase (decarboxylating) (EC 1.1.1.38), encoded by KMAKEL_03275.
- H+ + Oxaloacetate → CO2 + Pyruvate in the cytosol. oxaloacetate carboxy-lyase (pyruvate-forming) (EC 4.1.1.112, 4.1.1.3, 7.2.4.2), encoded by (KMAKEL_21525 and KMAKEL_21530) or KMAKEL_03275.

L-malate degradation II
- NAD + L-Malate → CO2 + Pyruvate + NADH in the cytosol. (S)-malate:NAD+ oxidoreductase (decarboxylating) (EC 1.1.1.38), encoded by KMAKEL_03275.
- H+ + Oxaloacetate → CO2 + Pyruvate in the cytosol. oxaloacetate carboxy-lyase (pyruvate-forming) (EC 4.1.1.112, 4.1.1.3, 7.2.4.2), encoded by (KMAKEL_21525 and KMAKEL_21530) or KMAKEL_03275.

D-malate degradation
- NAD + D-Malate → CO2 + Pyruvate + NADH in the cytosol. (R)-Malate:NAD+ oxidoreductase (decarboxylating) (EC 1.1.1.83), encoded by KMAKEL_18085.

gentisate degradation II
- NAD + D-Malate → CO2 + Pyruvate + NADH in the cytosol. (R)-Malate:NAD+ oxidoreductase (decarboxylating) (EC 1.1.1.83), encoded by KMAKEL_18085.

hypoglycin biosynthesis
- L-Serine → Pyruvate + NH3 in the cytosol. L-serine ammonia-lyase (EC 4.3.1.17, 4.2.1.13), encoded by KMAKEL_13710 and KMAKEL_13715.
- L-Threonine → NH3 + 2-Oxobutyrate in the cytosol. L-threonine ammonia-lyase (2-oxobutanoate-forming) (EC 4.3.1.19, 4.2.1.16), encoded by KMAKEL_00405.

L-threonine degradation V
- L-Serine → Pyruvate + NH3 in the cytosol. L-serine ammonia-lyase (EC 4.3.1.17, 4.2.1.13), encoded by KMAKEL_13710 and KMAKEL_13715.
- L-Threonine → NH3 + 2-Oxobutyrate in the cytosol. L-threonine ammonia-lyase (2-oxobutanoate-forming) (EC 4.3.1.19, 4.2.1.16), encoded by KMAKEL_00405.

2-aminoethylphosphonate degradation I
- NAD + CoA + Acetaldehyde ⇌ H+ + NADH + Acetyl-CoA in the cytosol. acetaldehyde:NAD+ oxidoreductase (CoA-acetylating) (EC 1.2.1.10), encoded by KMAKEL_02460.
- NAD + CoA + Butanal ⇌ H+ + NADH + Butyryl-CoA in the cytosol. butanal:NAD+ oxidoreductase (CoA-acylating) (EC 1.2.1.57), encoded by KMAKEL_02460 or KMAKEL_11665.

2-hydroxypenta-2,4-dienoate degradation
- NAD + CoA + Acetaldehyde ⇌ H+ + NADH + Acetyl-CoA in the cytosol. acetaldehyde:NAD+ oxidoreductase (CoA-acetylating) (EC 1.2.1.10), encoded by KMAKEL_02460.
- NAD + CoA + Butanal ⇌ H+ + NADH + Butyryl-CoA in the cytosol. butanal:NAD+ oxidoreductase (CoA-acylating) (EC 1.2.1.57), encoded by KMAKEL_02460 or KMAKEL_11665.

L-threonine degradation IV
- NAD + CoA + Acetaldehyde ⇌ H+ + NADH + Acetyl-CoA in the cytosol. acetaldehyde:NAD+ oxidoreductase (CoA-acetylating) (EC 1.2.1.10), encoded by KMAKEL_02460.
- NAD + CoA + Butanal ⇌ H+ + NADH + Butyryl-CoA in the cytosol. butanal:NAD+ oxidoreductase (CoA-acylating) (EC 1.2.1.57), encoded by KMAKEL_02460 or KMAKEL_11665.

triethylamine degradation
- NAD + CoA + Acetaldehyde ⇌ H+ + NADH + Acetyl-CoA in the cytosol. acetaldehyde:NAD+ oxidoreductase (CoA-acetylating) (EC 1.2.1.10), encoded by KMAKEL_02460.
- NAD + CoA + Butanal ⇌ H+ + NADH + Butyryl-CoA in the cytosol. butanal:NAD+ oxidoreductase (CoA-acylating) (EC 1.2.1.57), encoded by KMAKEL_02460 or KMAKEL_11665.

2-deoxy-D-ribose degradation I
- NAD + CoA + Acetaldehyde ⇌ H+ + NADH + Acetyl-CoA in the cytosol. acetaldehyde:NAD+ oxidoreductase (CoA-acetylating) (EC 1.2.1.10), encoded by KMAKEL_02460.
- NAD + CoA + Butanal ⇌ H+ + NADH + Butyryl-CoA in the cytosol. butanal:NAD+ oxidoreductase (CoA-acylating) (EC 1.2.1.57), encoded by KMAKEL_02460 or KMAKEL_11665.

sulfoacetaldehyde degradation IV
- NAD + CoA + Acetaldehyde ⇌ H+ + NADH + Acetyl-CoA in the cytosol. acetaldehyde:NAD+ oxidoreductase (CoA-acetylating) (EC 1.2.1.10), encoded by KMAKEL_02460.
- NAD + CoA + Butanal ⇌ H+ + NADH + Butyryl-CoA in the cytosol. butanal:NAD+ oxidoreductase (CoA-acylating) (EC 1.2.1.57), encoded by KMAKEL_02460 or KMAKEL_11665.

L-lysine fermentation to acetate and butanoate
- Phosphate + Acetyl-CoA ⇌ CoA + Acetylphosphate in the cytosol. acetyl-CoA:phosphate acetyltransferase (EC 2.3.1.8), encoded by KMAKEL_00480.
- ATP + Acetate ⇌ ADP + Acetylphosphate in the cytosol. ATP:acetate phosphotransferase (EC 2.7.2.1), encoded by KMAKEL_00475.

gallate degradation III (anaerobic)
- Phosphate + Acetyl-CoA ⇌ CoA + Acetylphosphate in the cytosol. acetyl-CoA:phosphate acetyltransferase (EC 2.3.1.8), encoded by KMAKEL_00480.
- ATP + Acetate ⇌ ADP + Acetylphosphate in the cytosol. ATP:acetate phosphotransferase (EC 2.7.2.1), encoded by KMAKEL_00475.

acetate and ATP formation from acetyl-CoA I
- Phosphate + Acetyl-CoA ⇌ CoA + Acetylphosphate in the cytosol. acetyl-CoA:phosphate acetyltransferase (EC 2.3.1.8), encoded by KMAKEL_00480.
- ATP + Acetate ⇌ ADP + Acetylphosphate in the cytosol. ATP:acetate phosphotransferase (EC 2.7.2.1), encoded by KMAKEL_00475.

sulfoacetaldehyde degradation I
- Phosphate + Acetyl-CoA ⇌ CoA + Acetylphosphate in the cytosol. acetyl-CoA:phosphate acetyltransferase (EC 2.3.1.8), encoded by KMAKEL_00480.
- Phosphate + Sulfoacetaldehyde → Acetylphosphate + Sulfite in the cytosol. acetyl-phosphate:sulfite S-acetyltransferase (acyl-phosphate hydrolysing, 2-oxoethyl-forming) (EC 2.3.3.15, 4.4.1.12), encoded by KMAKEL_13665 or KMAKEL_18095.

pyruvate fermentation to acetate II
- Phosphate + Acetyl-CoA ⇌ CoA + Acetylphosphate in the cytosol. acetyl-CoA:phosphate acetyltransferase (EC 2.3.1.8), encoded by KMAKEL_00480.
- ATP + Acetate ⇌ ADP + Acetylphosphate in the cytosol. ATP:acetate phosphotransferase (EC 2.7.2.1), encoded by KMAKEL_00475.

sulfolactate degradation II
- Phosphate + Acetyl-CoA ⇌ CoA + Acetylphosphate in the cytosol. acetyl-CoA:phosphate acetyltransferase (EC 2.3.1.8), encoded by KMAKEL_00480.
- Phosphate + Sulfoacetaldehyde → Acetylphosphate + Sulfite in the cytosol. acetyl-phosphate:sulfite S-acetyltransferase (acyl-phosphate hydrolysing, 2-oxoethyl-forming) (EC 2.3.3.15, 4.4.1.12), encoded by KMAKEL_13665 or KMAKEL_18095.

L-glutamate degradation I
- H2O + NAD + L-Glutamate ⇌ H+ + NH3 + NADH + 2-Oxoglutarate in the cytosol. L-Glutamate:NAD+ oxidoreductase (deaminating) (EC 1.4.1.2), encoded by KMAKEL_18005.

L-glutamate biosynthesis II
- H2O + NAD + L-Glutamate ⇌ H+ + NH3 + NADH + 2-Oxoglutarate in the cytosol. L-Glutamate:NAD+ oxidoreductase (deaminating) (EC 1.4.1.2), encoded by KMAKEL_18005.
- H2O + L-Glutamate + NADP ⇌ H+ + NH3 + 2-Oxoglutarate + NADPH in the cytosol. L-Glutamate:NADP+ oxidoreductase (deaminating) (EC 1.4.1.4), encoded by (KMAKEL_01165 or KMAKEL_16200 or KMAKEL_18900) and KMAKEL_01170.

4-aminobutanoate degradation V
- H2O + NAD + L-Glutamate ⇌ H+ + NH3 + NADH + 2-Oxoglutarate in the cytosol. L-Glutamate:NAD+ oxidoreductase (deaminating) (EC 1.4.1.2), encoded by KMAKEL_18005.
- NAD + 4-Hydroxybutanoate ⇌ H+ + NADH + 4-Oxobutanoate in the cytosol. 4-Hydroxybutanoate:NAD+ oxidoreductase (EC 1.1.1.61), encoded by KMAKEL_13690 or KMAKEL_18440.

L-glutamate degradation X
- H2O + NAD + L-Glutamate ⇌ H+ + NH3 + NADH + 2-Oxoglutarate in the cytosol. L-Glutamate:NAD+ oxidoreductase (deaminating) (EC 1.4.1.2), encoded by KMAKEL_18005.
- H2O + L-Glutamate + NADP ⇌ H+ + NH3 + 2-Oxoglutarate + NADPH in the cytosol. L-Glutamate:NADP+ oxidoreductase (deaminating) (EC 1.4.1.4), encoded by (KMAKEL_01165 or KMAKEL_16200 or KMAKEL_18900) and KMAKEL_01170.

ethene biosynthesis IV (engineered)
- H2O + NAD + L-Glutamate ⇌ H+ + NH3 + NADH + 2-Oxoglutarate in the cytosol. L-Glutamate:NAD+ oxidoreductase (deaminating) (EC 1.4.1.2), encoded by KMAKEL_18005.

L-glutamate biosynthesis III
- H2O + L-Glutamate + NADP ⇌ H+ + NH3 + 2-Oxoglutarate + NADPH in the cytosol. L-Glutamate:NADP+ oxidoreductase (deaminating) (EC 1.4.1.4), encoded by (KMAKEL_01165 or KMAKEL_16200 or KMAKEL_18900) and KMAKEL_01170.

5-oxo-L-proline metabolism
- 2 H2O + ATP + 5-Oxoproline → Phosphate + H+ + ADP + L-Glutamate in the cytosol. 5-oxo-L-proline amidohydrolase (ATP-hydrolysing) (EC 3.5.2.9), encoded by KMAKEL_01425.

L-glutamine degradation I
- H2O + L-Glutamine → NH3 + L-Glutamate in the cytosol. L-Glutamine amidohydrolase (EC 3.5.1.38, 3.5.1.2), encoded by KMAKEL_18050.
- H2O + D-Glutamine → NH3 + D-Glutamate in the cytosol. D-Glutamine amidohydrolase (EC 3.5.1.38, 3.5.1.2), encoded by KMAKEL_18050.

L-glutamate biosynthesis I
- H2O + L-Glutamine → NH3 + L-Glutamate in the cytosol. L-Glutamine amidohydrolase (EC 3.5.1.38, 3.5.1.2), encoded by KMAKEL_18050.
- H2O + D-Glutamine → NH3 + D-Glutamate in the cytosol. D-Glutamine amidohydrolase (EC 3.5.1.38, 3.5.1.2), encoded by KMAKEL_18050.

L-alanine degradation III
- 2-Oxoglutarate + L-Alanine ⇌ Pyruvate + L-Glutamate in the cytosol. L-Alanine:2-oxoglutarate aminotransferase (EC 2.6.1.2), encoded by KMAKEL_08250.

L-alanine biosynthesis II
- 2-Oxoglutarate + L-Alanine ⇌ Pyruvate + L-Glutamate in the cytosol. L-Alanine:2-oxoglutarate aminotransferase (EC 2.6.1.2), encoded by KMAKEL_08250.

trans-4-hydroxy-L-proline degradation II
- H2O + H+ + 1-Pyrroline-4-hydroxy-2-carboxylate → NH3 + 2,5-Dioxopentanoate in the cytosol. 1-Pyrroline-4-hydroxy-2-carboxylate aminohydrolase (decyclizing) (EC 3.5.4.22), encoded by KMAKEL_11685.
- H2O + NADP + 2,5-Dioxopentanoate ⇌ 2 H+ + 2-Oxoglutarate + NADPH in the cytosol. 2,5-dioxopentanoate:NADP+ 5-oxidoreductase (EC 1.2.1.3, 1.1.1.70), encoded by KMAKEL_18435.

L-arabinose degradation III
- H2O + NADP + 2,5-Dioxopentanoate ⇌ 2 H+ + 2-Oxoglutarate + NADPH in the cytosol. 2,5-dioxopentanoate:NADP+ 5-oxidoreductase (EC 1.2.1.3, 1.1.1.70), encoded by KMAKEL_18435.
- L-Arabinonate → H2O + 2-Dehydro-3-deoxy-L-pentonate in the cytosol. L-Arabinonate hydro-lyase (EC 4.2.1.25), encoded by KMAKEL_18090.

D-arabinose degradation III
- H2O + NADP + 2,5-Dioxopentanoate ⇌ 2 H+ + 2-Oxoglutarate + NADPH in the cytosol. 2,5-dioxopentanoate:NADP+ 5-oxidoreductase (EC 1.2.1.3, 1.1.1.70), encoded by KMAKEL_18435.

D-galacturonate degradation II
- H2O + NADP + 2,5-Dioxopentanoate ⇌ 2 H+ + 2-Oxoglutarate + NADPH in the cytosol. 2,5-dioxopentanoate:NADP+ 5-oxidoreductase (EC 1.2.1.3, 1.1.1.70), encoded by KMAKEL_18435.

D-galactarate degradation II
- H2O + NADP + 2,5-Dioxopentanoate ⇌ 2 H+ + 2-Oxoglutarate + NADPH in the cytosol. 2,5-dioxopentanoate:NADP+ 5-oxidoreductase (EC 1.2.1.3, 1.1.1.70), encoded by KMAKEL_18435.

D-glucarate degradation II
- H2O + NADP + 2,5-Dioxopentanoate ⇌ 2 H+ + 2-Oxoglutarate + NADPH in the cytosol. 2,5-dioxopentanoate:NADP+ 5-oxidoreductase (EC 1.2.1.3, 1.1.1.70), encoded by KMAKEL_18435.

D-glucuronate degradation II
- H2O + NADP + 2,5-Dioxopentanoate ⇌ 2 H+ + 2-Oxoglutarate + NADPH in the cytosol. 2,5-dioxopentanoate:NADP+ 5-oxidoreductase (EC 1.2.1.3, 1.1.1.70), encoded by KMAKEL_18435.

D-xylose degradation III
- H2O + NADP + 2,5-Dioxopentanoate ⇌ 2 H+ + 2-Oxoglutarate + NADPH in the cytosol. 2,5-dioxopentanoate:NADP+ 5-oxidoreductase (EC 1.2.1.3, 1.1.1.70), encoded by KMAKEL_18435.
- D-Xylonate → H2O + 2-Dehydro-3-deoxy-D-xylonate in the cytosol. D-Xylonate hydro-lyase (EC 4.2.1.82), encoded by KMAKEL_18090.

L-lyxonate degradation
- H2O + NADP + 2,5-Dioxopentanoate ⇌ 2 H+ + 2-Oxoglutarate + NADPH in the cytosol. 2,5-dioxopentanoate:NADP+ 5-oxidoreductase (EC 1.2.1.3, 1.1.1.70), encoded by KMAKEL_18435.

D-xylose degradation V
- H2O + NADP + 2,5-Dioxopentanoate ⇌ 2 H+ + 2-Oxoglutarate + NADPH in the cytosol. 2,5-dioxopentanoate:NADP+ 5-oxidoreductase (EC 1.2.1.3, 1.1.1.70), encoded by KMAKEL_18435.
- D-Xylonate → H2O + 2-Dehydro-3-deoxy-D-xylonate in the cytosol. D-Xylonate hydro-lyase (EC 4.2.1.82), encoded by KMAKEL_18090.

FeMo cofactor biosynthesis
- H+ + CoA + Homocitrate ⇌ H2O + 2-Oxoglutarate + Acetyl-CoA in the cytosol. acetyl-CoA:2-oxoglutarate C-acetyltransferase (thioester-hydrolysing, carboxymethyl forming) (EC 2.3.3.14, 4.1.3.21), no gene assigned.

oxalate degradation IV
- 2 H+ + O2 + Oxalate → 2 CO2 + H2O2 in the cytosol. oxalate:oxygen oxidoreductase (EC 1.2.3.4), encoded by KMAKEL_06600 or KMAKEL_11590.

glycine degradation (Stickland reaction)
- ATP + Acetate ⇌ ADP + Acetylphosphate in the cytosol. ATP:acetate phosphotransferase (EC 2.7.2.1), encoded by KMAKEL_00475.

glycine biosynthesis III
- Glyoxalate + L-Alanine → Pyruvate + Glycine in the cytosol. L-Alanine:glyoxylate aminotransferase (EC 2.6.1.44), encoded by KMAKEL_05580.

L-alanine degradation I
- L-Alanine ⇌ D-Alanine in the cytosol. alanine racemase (EC 5.1.1.10, 5.1.1.1), encoded by KMAKEL_16170.

ansatrienin biosynthesis
- L-Alanine ⇌ D-Alanine in the cytosol. alanine racemase (EC 5.1.1.10, 5.1.1.1), encoded by KMAKEL_16170.

PWY-8072
- L-Alanine ⇌ D-Alanine in the cytosol. alanine racemase (EC 5.1.1.10, 5.1.1.1), encoded by KMAKEL_16170.

UDP-N-acetyl-D-galactosamine biosynthesis I
- UDP-N-acetylglucosamine ⇌ UDP-N-acetyl-D-galactosamine in the cytosol. UDP-N-acetyl-D-glucosamine 4-epimerase (EC 5.1.3.7), encoded by KMAKEL_04515.

teichuronic acid biosynthesis (B. subtilis 168)
- UDP-N-acetylglucosamine ⇌ UDP-N-acetyl-D-galactosamine in the cytosol. UDP-N-acetyl-D-glucosamine 4-epimerase (EC 5.1.3.7), encoded by KMAKEL_04515.

3-dehydroquinate biosynthesis II (archaea)
- ATP + L-Aspartate ⇌ ADP + 4-Phospho-L-aspartate in the cytosol. ATP:L-aspartate 4-phosphotransferase (EC 2.7.2.4), encoded by KMAKEL_11755.
- Phosphate + NADP + L-Aspartate4-semialdehyde ⇌ H+ + NADPH + 4-Phospho-L-aspartate in the cytosol. L-Aspartate-4-semialdehyde:NADP+ oxidoreductase (phosphorylating) (EC 1.2.1.11), encoded by KMAKEL_01320.

spermidine biosynthesis II
- ATP + L-Aspartate ⇌ ADP + 4-Phospho-L-aspartate in the cytosol. ATP:L-aspartate 4-phosphotransferase (EC 2.7.2.4), encoded by KMAKEL_11755.
- Phosphate + NADP + L-Aspartate4-semialdehyde ⇌ H+ + NADPH + 4-Phospho-L-aspartate in the cytosol. L-Aspartate-4-semialdehyde:NADP+ oxidoreductase (phosphorylating) (EC 1.2.1.11), encoded by KMAKEL_01320.

grixazone biosynthesis
- ATP + L-Aspartate ⇌ ADP + 4-Phospho-L-aspartate in the cytosol. ATP:L-aspartate 4-phosphotransferase (EC 2.7.2.4), encoded by KMAKEL_11755.
- Phosphate + NADP + L-Aspartate4-semialdehyde ⇌ H+ + NADPH + 4-Phospho-L-aspartate in the cytosol. L-Aspartate-4-semialdehyde:NADP+ oxidoreductase (phosphorylating) (EC 1.2.1.11), encoded by KMAKEL_01320.

L-methionine biosynthesis IV
- ATP + L-Aspartate ⇌ ADP + 4-Phospho-L-aspartate in the cytosol. ATP:L-aspartate 4-phosphotransferase (EC 2.7.2.4), encoded by KMAKEL_11755.
- Phosphate + NADP + L-Aspartate4-semialdehyde ⇌ H+ + NADPH + 4-Phospho-L-aspartate in the cytosol. L-Aspartate-4-semialdehyde:NADP+ oxidoreductase (phosphorylating) (EC 1.2.1.11), encoded by KMAKEL_01320.

cremeomycin biosynthesis
- ATP + L-Aspartate ⇌ ADP + 4-Phospho-L-aspartate in the cytosol. ATP:L-aspartate 4-phosphotransferase (EC 2.7.2.4), encoded by KMAKEL_11755.
- Phosphate + NADP + L-Aspartate4-semialdehyde ⇌ H+ + NADPH + 4-Phospho-L-aspartate in the cytosol. L-Aspartate-4-semialdehyde:NADP+ oxidoreductase (phosphorylating) (EC 1.2.1.11), encoded by KMAKEL_01320.

PWY-6559-2
- ATP + L-Aspartate ⇌ ADP + 4-Phospho-L-aspartate in the cytosol. ATP:L-aspartate 4-phosphotransferase (EC 2.7.2.4), encoded by KMAKEL_11755.
- Phosphate + NADP + L-Aspartate4-semialdehyde ⇌ H+ + NADPH + 4-Phospho-L-aspartate in the cytosol. L-Aspartate-4-semialdehyde:NADP+ oxidoreductase (phosphorylating) (EC 1.2.1.11), encoded by KMAKEL_01320.

L-asparagine biosynthesis I
- NH3 + ATP + L-Aspartate → PPi + 2 H+ + AMP + L-Asparagine in the cytosol. L-Aspartate:ammonia ligase (AMP-forming) (EC 6.3.1.1), encoded by KMAKEL_12740.

L-asparagine biosynthesis II
- NH3 + ATP + L-Aspartate → PPi + 2 H+ + AMP + L-Asparagine in the cytosol. L-Aspartate:ammonia ligase (AMP-forming) (EC 6.3.1.1), encoded by KMAKEL_12740.

L-glutamate degradation IX (via 4-aminobutanoate)
- H+ + L-Aspartate → CO2 + beta-Alanine in the cytosol. L-aspartate 1-carboxy-lyase (beta-alanine-forming) (EC 4.1.1.11), encoded by KMAKEL_20950.
- H+ + L-Cysteate → CO2 + Taurine in the cytosol. 3-Sulfo-L-alanine carboxy-lyase (taurine-forming) (EC 4.1.1.29), encoded by KMAKEL_00765.